Cardiolipin Biosynthesis CL(8:0/a-15:0/17:0/i-19:0) (SMP0359161)

Organism: Homo sapiens
Category: Metabolite Pathway / Metabolic

Description:
Cardiolipin (CL) is an important component of the inner mitochondrial membrane where it constitutes about 20% of the total lipid composition. It is essential for the optimal function of numerous enzymes that are involved in mitochondrial energy metabolism (Wikipedia). Cardiolipin biosynthesis occurs mainly in the mitochondria, but there also exists an alternative synthesis route for CDP-diacylglycerol that takes place in the endoplasmic reticulum. This second route may supplement this pathway. All membrane-localized enzymes are coloured dark green in the image. First, dihydroxyacetone phosphate (or glycerone phosphate) from glycolysis is used by the cytosolic enzyme glycerol-3-phosphate dehydrogenase [NAD(+)] to synthesize sn-glycerol 3-phosphate. Second, the mitochondrial outer membrane enzyme glycerol-3-phosphate acyltransferase esterifies an acyl-group to the sn-1 position of sn-glycerol 3-phosphate to form 1-acyl-sn-glycerol 3-phosphate (lysophosphatidic acid or LPA). Third, the enzyme 1-acyl-sn-glycerol-3-phosphate acyltransferase converts LPA into phosphatidic acid (PA or 1,2-diacyl-sn-glycerol 3-phosphate) by esterifying an acyl-group to the sn-2 position of the glycerol backbone. PA is then transferred to the inner mitochondrial membrane to continue cardiolipin synthesis. Fourth, magnesium-dependent phosphatidate cytidylyltransferase catalyzes the conversion of PA into CDP-diacylglycerol. Fifth, CDP-diacylglycerol--glycerol-3-phosphate 3-phosphatidyltransferase synthesizes phosphatidylglycerophosphate (PGP). Sixth, phosphatidylglycerophosphatase and protein-tyrosine phosphatase dephosphorylates PGP to form phosphatidylglycerol (PG). Last, cardiolipin synthase catalyzes the synthesis of cardiolipin by transferring a phosphatidyl group from a second CDP-diacylglycerol to PG. It requires a divalent metal cation cofactor.

Proteins:
Glycerol-3-phosphate dehydrogenase [NAD(+)], cytoplasmic (GPD1, P21695); 1-Acyl-sn-glycerol-3-phosphate acyltransferase epsilon (AGPAT5, Q9NUQ2); Phosphatidate cytidylyltransferase 2 (CDS2, O95674); CDP-diacylglycerol--glycerol-3-phosphate 3-phosphatidyltransferase, mitochondrial (PGS1, Q32NB8); Phosphatidylglycerophosphatase and protein-tyrosine phosphatase 1 (PTPMT1, Q8WUK0); Cardiolipin synthase (CRLS1, Q9UJA2); Glycerol-3-phosphate acyltransferase

Genes in the diagram:
GPAM

Metabolites:
Anteisopentadecanoyl-CoA; Coenzyme A; Cytidine monophosphate; Cytidine triphosphate; Dihydroxyacetone phosphate; Glycerol 3-phosphate; Hydrogen Ion; LysoPA(8:0/0:0); NAD; NADH; Octanoyl-CoA; PA(8:0/a-15:0); PG(16:0/16:0); Phosphate; Pyrophosphate; Water

Reactions among these elements:
1. Dihydroxyacetone phosphate + NADH => Glycerol 3-phosphate + NAD; catalysed by Glycerol-3-phosphate dehydrogenase [NAD(+)], cytoplasmic (GPD1)
2. Octanoyl-CoA + Glycerol 3-phosphate => Coenzyme A + LysoPA(8:0/0:0); catalysed by Glycerol-3-phosphate acyltransferase (GPAM)
3. LysoPA(8:0/0:0) + Anteisopentadecanoyl-CoA => Coenzyme A + PA(8:0/a-15:0); catalysed by 1-Acyl-sn-glycerol-3-phosphate acyltransferase epsilon

References:
PMID 16678169, PMID 21173190, PMID 22409430, PMID 18238778, PMID 16460752, PMID 24549054, PMID 7772607, PMID 14702039, PMID 17974005